AGORA2 Salmonella enterica subsp enterica serovar Enteritidis str 596866 22: Glutathione metabolism
Organism: Salmonella enterica subsp enterica serovar Enteritidis str 596866 22
8 reactions and 12 genes.

- L-3-Cyanoalanine + L-glutamate + proton <=> gamma-Glutamyl-beta-cyanoalanine + Water in the cytosol. (5-Glutamyl)-peptide:amino-acid 5-glutamyltransferase (EC 2.3.2.2), encoded by SEEE6622_RS40725.
- L-3-Cyanoalanine + L-glutamate + 2 proton => gamma-Glutamyl-3-aminopropiononitrile + Carbon dioxide + Water in the cytosol. (5-Glutamyl)-peptide:amino-acid 5-glutamyltransferase (EC 2.3.2.2), encoded by SEEE6622_RS40725.
- L-cysteinylglycine + Water => L-cysteine + Glycine in the cytosol. Alanyl Aminopeptidase (Cys-Gly) (EC 3.4.11.1, 3.4.11.2, 3.4.11.23, 3.4.13.-, 3.4.13.18), encoded by SEEE6622_RS36605 or SEEE6622_RS32995 or SEEE6622_RS42590 or SEEE6622_RS26230 or SEEE6622_RS36125 or SEEE6622_RS24480 or (SEEE6622_RS27455 or SEEE6622_RS36125).
- ATP + L-cysteine + L-glutamate => ADP + gamma-L-Glutamyl-L-cysteine + proton + hydrogenphosphate in the cytosol. Gamma-Glutamylcysteine Synthetase (EC 6.3.2.2), encoded by SEEE6622_RS37915.
- ATP + gamma-L-Glutamyl-L-cysteine + Glycine => ADP + Reduced glutathione + proton + hydrogenphosphate in the cytosol. Glutathione Synthetase (EC 6.3.2.3), encoded by SEEE6622_RS29905.
- 2 Reduced glutathione + Hydrogen peroxide => Oxidized glutathione + 2 Water in the cytosol. Glutathione Peroxidase (EC 1.11.1.9), encoded by SEEE6622_RS31835.
- 2 Reduced glutathione + Nicotinamide adenine dinucleotide phosphate <=> Oxidized glutathione + proton + Nicotinamide adenine dinucleotide phosphate - reduced in the cytosol. glutathione disulfide reductase (EC 1.8.1.7), encoded by SEEE6622_RS40950.
- L-cysteinylglycine + L-glutamate => Reduced glutathione + Water in the cytosol. Gamma-glutamyltransferase (EC 2.3.2.2), encoded by SEEE6622_RS40725.

Genes: SEEE6622_RS40725, SEEE6622_RS36605, SEEE6622_RS32995, SEEE6622_RS42590, SEEE6622_RS26230, SEEE6622_RS36125, SEEE6622_RS24480, SEEE6622_RS27455, SEEE6622_RS37915, SEEE6622_RS31835, SEEE6622_RS40950, SEEE6622_RS29905